Inositol phosphate metabolism in an organism or community that the file does not name
Subsystem of NdisplodereJUm2807 (maureencarey/paradigm), a genome-scale metabolic model of an organism or community that the file does not name. It holds 3 reactions and 5 genes.
The model file names no subsystems; reactions are grouped by the subsystem or pathway that their identifiers have in BiGG, VMH, KEGG or MetaCyc, so a group may be only a fragment of its pathway.

reaction | equation | compartment | EC | gene rule | PMID
MI14PP: D-myo-Inositol-1,4-bisphosphate 1-phosphohydrolase | H2O + 1D-myo-Inositol 1,4-bisphosphate → 1D-myo-Inositol 4-phosphate + Phosphate | cytoplasm | 3.1.3.57 | NEDG_00789-t36_1-p1 | -
MI134PP: D-myo-Inositol 1,3,4-trisphosphate 1-phosphohydrolase | H2O + 1D-myo-Inositol 1,3,4-trisphosphate → 1D-myo-Inositol 3,4-bisphosphate + Phosphate | cytoplasm | 3.1.3.57 | NEDG_00789-t36_1-p1 | -
PI3P5K_cho: Phosphatidylinositol 3-phosphate 5-kinase | ATP + 1-phosphatidyl-1D-myo-inositol 3-phosphate(3-) → ADP + H+ + 1-phosphatidyl-1D-myo-inositol 3,5-bisphosphate(5-) | cytoplasm | 2.7.1.150 | NEDG_01595 or NEDG_02025 or NEDG_01479 or NEDG_01139 | -